workspaceWorkingMsiModel25Aug (franciscozorrilla/Chalmers-iGEM2018): beta-Alanine metabolism
Organism: an organism or community that the file does not name
16 reactions and 12 genes.

1. aldehyde dehydrogenase (acetaldehyde, NADP), EC 1.2.1.4, 1.2.1.5
   acetaldehyde + H2O + NADP(+) → acetate + 2 H+ + NADPH  (system)
   Genes: KQC40567.1 or KQC40810.1 or KQC41919.1 or KQC41920.1 or KQC44387.1
   Note: Reaction included by getModelFromHomology

2. aldehyde dehydrogenase (acetylaldehyde, NAD), EC 1.2.1.5
   acetaldehyde + H2O + NAD → acetate + 2 H+ + NADH  (system)
   Genes: KQC40567.1 or KQC40810.1 or KQC41919.1 or KQC41920.1 or KQC44387.1
   Note: Reaction included by getModelFromHomology

3. aldehyde dehydrogenase (indole-3-acetaldehyde, NAD), EC 1.2.1.5
   H2O + indol-3-ylacetaldehyde + NAD → 2 H+ + indole-3-acetate + NADH  (system)
   Genes: KQC40567.1 or KQC40810.1 or KQC41919.1 or KQC41920.1 or KQC44387.1
   Note: Reaction included by getModelFromHomology

4. aldehyde dehydrogenase (indole-3-acetaldehyde, NADP), EC 1.2.1.4, 1.2.1.5
   H2O + indol-3-ylacetaldehyde + NADP(+) → 2 H+ + indole-3-acetate + NADPH  (system)
   Genes: KQC40567.1 or KQC40810.1 or KQC41919.1 or KQC41920.1 or KQC44387.1
   Note: Reaction included by getModelFromHomology

5. aldehyde dehydrogenase (phenylacetaldehyde, NAD), EC 1.2.1.3
   H2O + NAD + phenylacetaldehyde → 2 H+ + NADH + phenylacetic acid  (system)
   Genes: KQC40567.1 or KQC40810.1 or KQC41919.1 or KQC41920.1 or KQC44387.1
   Note: Reaction included by getModelFromHomology

6. Aminobutyraldehyde dehydrogenase, EC 1.2.1.5
   4-aminobutanal + H2O + NAD → gamma-aminobutyrate + 2 H+ + NADH  (system)
   Genes: KQC40567.1 or KQC40810.1 or KQC41919.1 or KQC41920.1 or KQC44387.1
   Note: Reaction included by getModelFromHomology

7. 4-aminobutyrate transaminase, EC 2.6.1.19
   2-oxoglutarate + gamma-aminobutyrate → L-glutamate + succinic semialdehyde  (system)
   Genes: KQC43862.1
   Note: Reaction included by getModelFromHomology

8. glutamate decarboxylase, EC 4.1.1.15
   H+ + L-glutamate → carbon dioxide + gamma-aminobutyrate  (system)
   Genes: KQC41998.1
   Note: Reaction included by getModelFromHomology

9. poylamine oxidase, EC 1.5.3.17
   H2O + N(1)-acetylspermine + oxygen → 3-aminopropanal + hydrogen peroxide + N(1)-acetylspermidine  (system)
   Genes: KQC41785.1
   Note: Reaction included by getModelFromHomology

10. aldehyde dehydrogenase (3-aminopropanal, NAD), EC 1.2.1.3
   3-aminopropanal + H2O + NAD → beta-alanine + 2 H+ + NADH  (system)
   Genes: KQC40567.1 or KQC40810.1 or KQC41864.1 or KQC41919.1 or KQC41920.1 or KQC44387.1
   Note: Reaction included by getModelFromHomology

11. pantothenate synthase, EC 6.3.2.1
   (R)-pantoate + ATP + beta-alanine → (R)-pantothenate + AMP + diphosphate + H+  (system)
   Genes: KQC43340.1
   Note: Reaction included by getModelFromHomology

12. polyamine oxidase, EC 1.5.3.17
   H2O + N(1)-acetylspermidine + oxygen → 3-aminopropanal + hydrogen peroxide + N-acetylputrescine  (system)
   Genes: KQC41785.1
   Note: Reaction included by getModelFromHomology

13. spermidine synthase, EC 2.5.1.16
   putrescine + S-adenosylmethioninamine → 5'-S-methyl-5'-thioadenosine + H+ + spermidine  (system)
   Genes: KQC40678.1 or KQC42265.1
   Note: Reaction included by getModelFromHomology

14. spermine synthase, EC 2.5.1.22
   S-adenosylmethioninamine + spermidine → 5'-S-methyl-5'-thioadenosine + H+ + spermine  (system)
   Genes: KQC40678.1 or KQC42265.1
   Note: Reaction included by getModelFromHomology

15. poylamine oxidase, EC 1.5.3.17
   H2O + oxygen + spermine → 3-aminopropanal + hydrogen peroxide + spermidine  (system)
   Genes: KQC41785.1
   Note: Reaction included by getModelFromHomology

16. acetaldehyde dehydrogenase, EC 1.2.1.3
   acetaldehyde + H2O + NAD → acetate + H+ + NADH  (system)
   Genes: KQC40567.1 or KQC40810.1 or KQC41864.1 or KQC41919.1 or KQC41920.1 or KQC44387.1
   Note: Reaction included by getModelFromHomology